# Carbon metabolism - Gemmobacter fulvus
KEGG pathway gfu01200
Organism: Gemmobacter fulvus (Prokaryotes > Bacteria > Alphaproteobacteria > Gemmobacter)
Derived from the reference map by orthology, which does not show that the pathway is active here.
Class: Pathway map

[Ethylmalonyl pathway (module M00373, complete in this genome)]
Step 1: Acetyl-CoA <=> Acetoacetyl-CoA. 2 Acetyl-CoA <=> CoA + Acetoacetyl-CoA (R00238, EC 2.3.1.9). Catalysed by acetyl-CoA C-acetyltransferase: KM031_00435, KM031_03835, KM031_07970, KM031_11910, KM031_14815.
Step 2: Acetoacetyl-CoA <=> (R)-3-Hydroxybutanoyl-CoA. (R)-3-Hydroxybutanoyl-CoA + NADP+ <=> Acetoacetyl-CoA + NADPH + H+ (R01977, EC 1.1.1.36). Catalysed by acetoacetyl-CoA reductase: phbB (KM031_11915).
Step 3: (R)-3-Hydroxybutanoyl-CoA <=> Crotonoyl-CoA. (R)-3-Hydroxybutanoyl-CoA <=> Crotonoyl-CoA + H2O (R03027, EC 4.2.1.55). Catalysed by 3-hydroxybutyryl-CoA dehydratase: KM031_14290.
Step 4: Crotonoyl-CoA => (2S)-Ethylmalonyl-CoA. (2S)-Ethylmalonyl-CoA + NADP+ <=> Crotonoyl-CoA + CO2 + NADPH + H+ (R09291, EC 1.3.1.85). Catalysed by crotonyl-CoA carboxylase/reductase: ccrA (KM031_04390).
Step 5: (2S)-Ethylmalonyl-CoA <=> (2R)-Ethylmalonyl-CoA (R09979, EC 5.1.99.1). Catalysed by methylmalonyl-CoA/ethylmalonyl-CoA epimerase: mce (KM031_04735).
Step 6: (2R)-Ethylmalonyl-CoA <=> (2S)-Methylsuccinyl-CoA (R09292, EC 5.4.99.63). Catalysed by ethylmalonyl-CoA mutase: KM031_13360.
Step 7: (2S)-Methylsuccinyl-CoA => 2-Methylfumaryl-CoA. (2S)-Methylsuccinyl-CoA + Electron-transferring flavoprotein <=> 2-Methylfumaryl-CoA + Reduced electron-transferring flavoprotein (R09293, EC 1.3.8.12). Catalysed by (2S)-methylsuccinyl-CoA dehydrogenase: KM031_11680.
Step 8: 2-Methylfumaryl-CoA <=> L-erythro-3-Methylmalyl-CoA. L-erythro-3-Methylmalyl-CoA <=> 2-Methylfumaryl-CoA + H2O (R05076, EC 4.2.1.148). Catalysed by 2-methylfumaryl-CoA hydratase: KM031_13950.
Step 9: L-erythro-3-Methylmalyl-CoA <=> Propanoyl-CoA + Glyoxylate. Propanoyl-CoA + Glyoxylate <=> L-erythro-3-Methylmalyl-CoA (R00934, EC 4.1.3.24). Catalysed by malyl-CoA/(S)-citramalyl-CoA lyase: KM031_08955, KM031_11830.
Step 10: Glyoxylate <=> L-Malyl-CoA. L-Malyl-CoA <=> Acetyl-CoA + Glyoxylate (R00473, EC 4.1.3.24). Catalysed by malyl-CoA/(S)-citramalyl-CoA lyase: KM031_08955, KM031_11830.
Step 11: L-Malyl-CoA => (S)-Malate. L-Malyl-CoA + H2O <=> (S)-Malate + CoA (R10612, EC 3.1.2.30). Catalysed by (3S)-malyl-CoA thioesterase: KM031_13965.
Step 12: From the product of step 9: Propanoyl-CoA => (S)-Methylmalonyl-CoA. ATP + Propanoyl-CoA + HCO3- <=> ADP + Orthophosphate + (S)-Methylmalonyl-CoA (R01859, EC 6.4.1.3). Catalysed by propionyl-CoA carboxylase alpha subunit: KM031_15000; propionyl-CoA carboxylase beta subunit: KM031_14975; acetyl-CoA/propionyl-CoA/long-chain acyl-CoA carboxylase, biotin carboxylase, biotin carboxyl carrier protein: KM031_18600.
Step 13: (S)-Methylmalonyl-CoA => (R)-Methylmalonyl-CoA. (R)-Methylmalonyl-CoA <=> (S)-Methylmalonyl-CoA (R02765, EC 5.1.99.1). Catalysed by methylmalonyl-CoA/ethylmalonyl-CoA epimerase: mce.
Step 14: (R)-Methylmalonyl-CoA <=> Succinyl-CoA (R00833, EC 5.4.99.2). Catalysed by methylmalonyl-CoA mutase: scpA (KM031_15015).

[Glycolysis (Embden-Meyerhof pathway), glucose => pyruvate (module M00001, complete in this genome)]
Step 1: alpha-D-Glucose => alpha-D-Glucose 6-phosphate. ATP + alpha-D-Glucose <=> ADP + alpha-D-Glucose 6-phosphate (R01786, EC 2.7.1.2). Catalysed by glucokinase: KM031_00310.
Step 2: alpha-D-Glucose 6-phosphate <=> D-Fructose 6-phosphate (R13199, EC 5.3.1.9). Catalysed by glucose-6-phosphate isomerase: pgi (KM031_01130).
Step 3: D-Fructose 6-phosphate => D-Fructose 1,6-bisphosphate. ATP + D-Fructose 6-phosphate <=> ADP + D-Fructose 1,6-bisphosphate (R00756, EC 2.7.1.11). Catalysed by 6-phosphofructokinase 2: KM031_05995.
Step 4: D-Fructose 1,6-bisphosphate <=> Glycerone phosphate + D-Glyceraldehyde 3-phosphate (R01068, EC 4.1.2.13). Catalysed by fructose-bisphosphate aldolase, class I: KM031_01985.
Step 5: Glycerone phosphate <=> D-Glyceraldehyde 3-phosphate. D-Glyceraldehyde 3-phosphate <=> Glycerone phosphate (R01015, EC 5.3.1.1). Catalysed by triosephosphate isomerase (TIM): tpiA (KM031_02390).
Step 6: D-Glyceraldehyde 3-phosphate <=> 3-Phospho-D-glyceroyl phosphate. D-Glyceraldehyde 3-phosphate + Orthophosphate + NAD+ <=> 3-Phospho-D-glyceroyl phosphate + NADH + H+ (R01061, EC 1.2.1.12). Catalysed by glyceraldehyde 3-phosphate dehydrogenase (phosphorylating): gap (KM031_01505), gap (KM031_01515), KM031_14100.
Step 7: 3-Phospho-D-glyceroyl phosphate <=> 3-Phospho-D-glycerate. ATP + 3-Phospho-D-glycerate <=> ADP + 3-Phospho-D-glyceroyl phosphate (R01512, EC 2.7.2.3). Catalysed by phosphoglycerate kinase: KM031_01975.
Step 8: 3-Phospho-D-glycerate <=> 2-Phospho-D-glycerate. 2-Phospho-D-glycerate <=> 3-Phospho-D-glycerate (R01518, EC 5.4.2.12). Catalysed by 2,3-bisphosphoglycerate-independent phosphoglycerate mutase: gpmI (KM031_07000).
Step 9: 2-Phospho-D-glycerate <=> Phosphoenolpyruvate. 2-Phospho-D-glycerate <=> Phosphoenolpyruvate + H2O (R00658, EC 4.2.1.11). Catalysed by enolase 1/2/3: eno (KM031_01935).
Step 10: Phosphoenolpyruvate => Pyruvate. ATP + Pyruvate <=> ADP + Phosphoenolpyruvate (R00200, EC 2.7.1.40). Catalysed by pyruvate kinase: pyk (KM031_11810).

[Citrate cycle (TCA cycle, Krebs cycle) (module M00009, complete in this genome)]
Step 1: Acetyl-CoA + Oxaloacetate <=> Citrate. Citrate + CoA <=> Acetyl-CoA + H2O + Oxaloacetate (R00351, EC 2.3.3.1, 2.3.3.5). Catalysed by citrate synthase: gltA (KM031_14420); 2-methylcitrate synthase: prpC (KM031_09650).
Step 2: Citrate => Isocitrate. Citrate <=> cis-Aconitate + H2O (R01325, EC 4.2.1.3). Catalysed by aconitate hydratase A / 2-methylisocitrate dehydratase: acnA (KM031_02285). Then: Isocitrate <=> cis-Aconitate + H2O (R01900, EC 4.2.1.3). Catalysed by aconitate hydratase A / 2-methylisocitrate dehydratase: acnA. Alternatively: Citrate <=> Isocitrate (R01324, EC 4.2.1.3). Catalysed by aconitate hydratase A / 2-methylisocitrate dehydratase: acnA.
Step 3: Isocitrate => 2-Oxoglutarate. Isocitrate + NADP+ <=> Oxalosuccinate + NADPH + H+ (R01899, EC 1.1.1.42). Catalysed by isocitrate dehydrogenase: KM031_01200. Then: Oxalosuccinate <=> 2-Oxoglutarate + CO2 (R00268, EC 1.1.1.42). Catalysed by isocitrate dehydrogenase: KM031_01200. Alternatively: Isocitrate + NADP+ <=> 2-Oxoglutarate + CO2 + NADPH + H+ (R00267, EC 1.1.1.42). Catalysed by isocitrate dehydrogenase: KM031_01200.
Step 4: 2-Oxoglutarate + Enzyme N6-(lipoyl)lysine => [Dihydrolipoyllysine-residue succinyltransferase] S-succinyldihydrolipoyllysine. 2-Oxoglutarate + Thiamin diphosphate <=> 3-Carboxy-1-hydroxypropyl-ThPP + CO2 (R00621, EC 1.2.4.2). Catalysed by 2-oxoglutarate dehydrogenase E1 component: KM031_13340. Then: 3-Carboxy-1-hydroxypropyl-ThPP + Enzyme N6-(lipoyl)lysine <=> [Dihydrolipoyllysine-residue succinyltransferase] S-succinyldihydrolipoyllysine + Thiamin diphosphate (R03316, EC 1.2.4.2). Catalysed by 2-oxoglutarate dehydrogenase E1 component: KM031_13340. Alternatively: 2-Oxoglutarate + Enzyme N6-(lipoyl)lysine <=> [Dihydrolipoyllysine-residue succinyltransferase] S-succinyldihydrolipoyllysine + CO2 (R01700, EC 1.2.4.2). Catalysed by 2-oxoglutarate dehydrogenase E1 component: KM031_13340.
Step 5: [Dihydrolipoyllysine-residue succinyltransferase] S-succinyldihydrolipoyllysine => Succinyl-CoA + Enzyme N6-(dihydrolipoyl)lysine. Succinyl-CoA + Enzyme N6-(dihydrolipoyl)lysine <=> CoA + [Dihydrolipoyllysine-residue succinyltransferase] S-succinyldihydrolipoyllysine (R02570, EC 2.3.1.61). Catalysed by 2-oxoglutarate dehydrogenase E2 component (dihydrolipoamide succinyltransferase): odhB (KM031_13345).
Step 6: Enzyme N6-(dihydrolipoyl)lysine => Enzyme N6-(lipoyl)lysine. Enzyme N6-(dihydrolipoyl)lysine + NAD+ <=> Enzyme N6-(lipoyl)lysine + NADH + H+ (R07618, EC 1.8.1.4). Catalysed by dihydrolipoyl dehydrogenase: lpdA (KM031_01575), lpdA (KM031_13355).
Step 7: Succinyl-CoA <=> Succinate. ATP + Succinate + CoA <=> ADP + Orthophosphate + Succinyl-CoA (R00405, EC 6.2.1.5). Catalysed by succinyl-CoA synthetase alpha subunit: sucD (KM031_13330); succinyl-CoA synthetase beta subunit: sucC (KM031_13325).
Step 8: Succinate <=> Fumarate. Quinone + Succinate <=> Hydroquinone + Fumarate (R02164, EC 1.3.5.1). Catalysed by succinate dehydrogenase flavoprotein subunit: KM031_13935; succinate dehydrogenase iron-sulfur subunit: KM031_13920; succinate dehydrogenase cytochrome b subunit: sdhC (KM031_13945); succinate dehydrogenase membrane anchor subunit: sdhD (KM031_13940).
Step 9: Fumarate <=> (S)-Malate. (S)-Malate <=> Fumarate + H2O (R01082, EC 4.2.1.2). Catalysed by fumarate hydratase, class I: KM031_18950; fumarate hydratase, class II: fumC (KM031_03535).
Step 10: (S)-Malate <=> Oxaloacetate. (S)-Malate + NAD+ <=> Oxaloacetate + NADH + H+ (R00342, EC 1.1.1.37). Catalysed by malate dehydrogenase: mdh (KM031_13980).

[Pentose phosphate pathway, non-oxidative phase, fructose-6P => ribose-5P (module M00007, complete in this genome)]
Step 1: D-Fructose 6-phosphate + D-Glyceraldehyde 3-phosphate <=> D-Erythrose 4-phosphate + D-Xylulose 5-phosphate (R01067, EC 2.2.1.1). Catalysed by transketolase: tkt (KM031_01490).
Step 2: D-Erythrose 4-phosphate + D-Fructose 6-phosphate <=> Sedoheptulose 7-phosphate + D-Glyceraldehyde 3-phosphate. Sedoheptulose 7-phosphate + D-Glyceraldehyde 3-phosphate <=> D-Erythrose 4-phosphate + D-Fructose 6-phosphate (R08575, EC 2.2.1.2). Catalysed by transaldolase: fsa (KM031_05890).
Step 3: Sedoheptulose 7-phosphate + D-Glyceraldehyde 3-phosphate <=> D-Ribose 5-phosphate + D-Xylulose 5-phosphate (R01641, EC 2.2.1.1). Catalysed by transketolase: tkt.
Step 4: D-Xylulose 5-phosphate <=> D-Ribulose 5-phosphate. D-Ribulose 5-phosphate <=> D-Xylulose 5-phosphate (R01529, EC 5.1.3.1). Catalysed by ribulose-phosphate 3-epimerase: KM031_00985.
Step 5: D-Ribulose 5-phosphate <=> D-Ribose 5-phosphate. D-Ribose 5-phosphate <=> D-Ribulose 5-phosphate (R01056, EC 5.3.1.6). Catalysed by ribose 5-phosphate isomerase A: rpiA (KM031_04020).

[Methylcitrate cycle (module M00982, complete in this genome)]
Step 1: Oxaloacetate + Propanoyl-CoA <=> 2-Methylcitrate. 2-Methylcitrate + CoA <=> Propanoyl-CoA + Oxaloacetate + H2O (R00931, EC 2.3.3.5). Catalysed by 2-methylcitrate synthase: prpC.
Step 2: 2-Methylcitrate => 2-Methyl-trans-aconitate. Reaction R11263. No gene is listed for this step.
Step 3: 2-Methyl-trans-aconitate => (Z)-But-2-ene-1,2,3-tricarboxylate. Reaction R11264. No gene is listed for this step.
Alternative to steps 2-3: 2-Methylcitrate => (Z)-But-2-ene-1,2,3-tricarboxylate. 2-Methylcitrate <=> (Z)-But-2-ene-1,2,3-tricarboxylate + H2O (R04424, EC 4.2.1.79). Catalysed by 2-methylcitrate dehydratase: KM031_09645.
Step 4: (Z)-But-2-ene-1,2,3-tricarboxylate <=> (2S,3R)-3-Hydroxybutane-1,2,3-tricarboxylate. (2S,3R)-3-Hydroxybutane-1,2,3-tricarboxylate <=> (Z)-But-2-ene-1,2,3-tricarboxylate + H2O (R04425, EC 4.2.1.99). Catalysed by aconitate hydratase A / 2-methylisocitrate dehydratase: acnA.
Step 5: (2S,3R)-3-Hydroxybutane-1,2,3-tricarboxylate <=> Succinate. (2S,3R)-3-Hydroxybutane-1,2,3-tricarboxylate <=> Pyruvate + Succinate (R00409, EC 4.1.3.30). Catalysed by methylisocitrate lyase: prpB (KM031_09655).
Step 6: Succinate <=> Fumarate. Reaction R02164 (KM031_13935, KM031_13920, sdhC, sdhD), as in step 8 of module M00009.
Step 7: Fumarate <=> (S)-Malate. Reaction R01082 (KM031_18950, fumC), as in step 9 of module M00009.
Step 8: (S)-Malate <=> Oxaloacetate. Reaction R00342 (mdh), as in step 10 of module M00009.

[Entner-Doudoroff pathway, glucose-6P => glyceraldehyde-3P + pyruvate (module M00008, complete in this genome)]
Step 1: beta-D-Glucose 6-phosphate => D-Glucono-1,5-lactone 6-phosphate. beta-D-Glucose 6-phosphate + NADP+ <=> D-Glucono-1,5-lactone 6-phosphate + NADPH + H+ (R02736, EC 1.1.1.363, 1.1.1.49). Catalysed by glucose-6-phosphate 1-dehydrogenase: zwf (KM031_01140).
Step 2: D-Glucono-1,5-lactone 6-phosphate => 6-Phospho-D-gluconate. D-Glucono-1,5-lactone 6-phosphate + H2O <=> 6-Phospho-D-gluconate (R02035, EC 3.1.1.31). Catalysed by 6-phosphogluconolactonase: pgl (KM031_01135).
Step 3: 6-Phospho-D-gluconate => 2-Dehydro-3-deoxy-6-phospho-D-gluconate. 6-Phospho-D-gluconate <=> 2-Dehydro-3-deoxy-6-phospho-D-gluconate + H2O (R02036, EC 4.2.1.12). Catalysed by phosphogluconate dehydratase: edd (KM031_16215).
Step 4: 2-Dehydro-3-deoxy-6-phospho-D-gluconate <=> D-Glyceraldehyde 3-phosphate + Pyruvate (R05605, EC 4.1.2.14). Catalysed by 2-dehydro-3-deoxyphosphogluconate aldolase / (4S)-4-hydroxy-2-oxoglutarate aldolase: eda (KM031_16210).

[Glycine cleavage system (module M00621, complete in this genome)]
Step 1: Glycine + Lipoylprotein <=> [Protein]-S8-aminomethyldihydrolipoyllysine + CO2 (R03425, EC 1.4.4.2). Catalysed by glycine cleavage system P protein (glycine dehydrogenase): gcvP (KM031_05955); glycine cleavage system P protein (glycine dehydrogenase) subunit 1: gcvPA (KM031_20705); glycine cleavage system P protein (glycine dehydrogenase) subunit 2: gcvPB (KM031_20710).
Step 2: [Protein]-S8-aminomethyldihydrolipoyllysine + Tetrahydrofolate <=> Dihydrolipoylprotein + 5,10-Methylenetetrahydrofolate + Ammonia (R04125, EC 2.1.2.10). Catalysed by glycine cleavage system T protein (aminomethyltransferase): gcvT (KM031_05965), KM031_19460.
Step 3: Dihydrolipoylprotein => Lipoylprotein. Dihydrolipoylprotein + NAD+ <=> Lipoylprotein + NADH + H+ (R03815, EC 1.8.1.4). Catalysed by dihydrolipoyl dehydrogenase: lpdA.
Step 4: From the substrate of step 2: Glycine + Tetrahydrofolate => Ammonia + 5,10-Methylenetetrahydrofolate. Glycine + Tetrahydrofolate + NAD+ <=> 5,10-Methylenetetrahydrofolate + Ammonia + CO2 + NADH + H+ (R01221, EC 1.4.1.27). Catalysed by glycine cleavage system P protein (glycine dehydrogenase): gcvP; glycine cleavage system P protein (glycine dehydrogenase) subunit 1: gcvPA; glycine cleavage system P protein (glycine dehydrogenase) subunit 2: gcvPB; dihydrolipoyl dehydrogenase: lpdA; glycine cleavage system T protein (aminomethyltransferase): gcvT, KM031_19460; glycine cleavage system H protein: gcvH (KM031_05960).

[Serine biosynthesis, glycerate-3P => serine (module M00020, complete in this genome)]
Step 1: 3-Phospho-D-glycerate => 3-Phosphonooxypyruvate. 3-Phospho-D-glycerate + NAD+ <=> 3-Phosphonooxypyruvate + NADH + H+ (R01513, EC 1.1.1.95). Catalysed by D-3-phosphoglycerate dehydrogenase / 2-oxoglutarate reductase: serA (KM031_07945), KM031_18510.
Step 2: 3-Phosphonooxypyruvate => O-Phospho-L-serine. O-Phospho-L-serine + 2-Oxoglutarate <=> 3-Phosphonooxypyruvate + L-Glutamate (R04173, EC 2.6.1.52). Catalysed by phosphoserine aminotransferase: KM031_07940.
Step 3: O-Phospho-L-serine => L-Serine. O-Phospho-L-serine + H2O <=> L-Serine + Orthophosphate (R00582, EC 3.1.3.3). Catalysed by phosphoserine phosphatase: serB (KM031_11025).

[Cysteine biosynthesis, serine => cysteine (module M00021, complete in this genome)]
Step 1: L-Serine => O-Acetyl-L-serine. L-Serine + Acetyl-CoA <=> O-Acetyl-L-serine + CoA (R00586, EC 2.3.1.30). Catalysed by serine O-acetyltransferase: cysE (KM031_02010).
Step 2: O-Acetyl-L-serine + Hydrogen sulfide => L-Cysteine. O-Acetyl-L-serine + Hydrogen sulfide <=> L-Cysteine + Acetate (R00897, EC 2.5.1.47). Catalysed by cysteine synthase: KM031_15385.

[Phosphate acetyltransferase-acetate kinase pathway, acetyl-CoA => acetate (module M00579, complete in this genome)]
Step 1: Acetyl-CoA <=> Acetyl phosphate. Acetyl-CoA + Orthophosphate <=> CoA + Acetyl phosphate (R00230, EC 2.3.1.8). Catalysed by phosphate acetyltransferase: pta (KM031_16745), KM031_21410.
Step 2: Acetyl phosphate <=> Acetate. ATP + Acetate <=> ADP + Acetyl phosphate (R00315, EC 2.7.2.1). Catalysed by acetate kinase: KM031_21405.

[CAM (Crassulacean acid metabolism), light (module M00169, complete in this genome)]
Step 1: (S)-Malate <=> Pyruvate + CO2. (S)-Malate + NADP+ <=> Pyruvate + CO2 + NADPH + H+ (R00216, EC 1.1.1.40). Catalysed by malate dehydrogenase (oxaloacetate-decarboxylating)(NADP+): KM031_09335, KM031_13775.
Step 2: Pyruvate => Phosphoenolpyruvate. ATP + Pyruvate + Orthophosphate <=> AMP + Phosphoenolpyruvate + Diphosphate (R00206, EC 2.7.9.1). Catalysed by pyruvate, orthophosphate dikinase: KM031_15975.

[Reductive pentose phosphate cycle (Calvin cycle) (module M00165, partly present)]
Step 1: CO2 + D-Ribulose 1,5-bisphosphate => 3-Phospho-D-glycerate. Reaction R00024. No gene is listed for this step.
Step 2: 3-Phospho-D-glycerate <=> 3-Phospho-D-glyceroyl phosphate. Reaction R01512 (KM031_01975), as in step 7 of module M00001.
Step 3: 3-Phospho-D-glyceroyl phosphate <=> D-Glyceraldehyde 3-phosphate. Reaction R01061 (gap, KM031_14100), as in step 6 of module M00001.
Step 4: D-Glyceraldehyde 3-phosphate <=> Glycerone phosphate. Reaction R01015 (tpiA), as in step 5 of module M00001.
Step 5: D-Glyceraldehyde 3-phosphate + Glycerone phosphate <=> D-Fructose 1,6-bisphosphate. Reaction R01068 (KM031_01985), as in step 4 of module M00001.
Step 6: D-Fructose 1,6-bisphosphate => D-Fructose 6-phosphate. D-Fructose 1,6-bisphosphate + H2O <=> D-Fructose 6-phosphate + Orthophosphate (R00762, EC 3.1.3.11). Catalysed by fructose-1,6-bisphosphatase II / sedoheptulose-1,7-bisphosphatase: glpX (KM031_04700).
Step 7: D-Fructose 6-phosphate + D-Glyceraldehyde 3-phosphate <=> D-Erythrose 4-phosphate + D-Xylulose 5-phosphate. Reaction R01067 (tkt), as in step 1 of module M00007.
Step 8: D-Erythrose 4-phosphate + Glycerone phosphate => Sedoheptulose 1,7-bisphosphate. Sedoheptulose 1,7-bisphosphate <=> Glycerone phosphate + D-Erythrose 4-phosphate (R01829, EC 4.1.2.13). Catalysed by fructose-bisphosphate aldolase, class I: KM031_01985.
Step 9: From the product of step 7: D-Erythrose 4-phosphate + D-Fructose 6-phosphate <=> Sedoheptulose 7-phosphate + D-Glyceraldehyde 3-phosphate. Reaction R08575 (fsa), as in step 2 of module M00007.
Step 10: From the product of step 8: Sedoheptulose 1,7-bisphosphate => Sedoheptulose 7-phosphate. Sedoheptulose 1,7-bisphosphate + H2O <=> Sedoheptulose 7-phosphate + Orthophosphate (R01845, EC 3.1.3.11, 3.1.3.37). Catalysed by fructose-1,6-bisphosphatase II / sedoheptulose-1,7-bisphosphatase: glpX.
Step 11: Sedoheptulose 7-phosphate + D-Glyceraldehyde 3-phosphate <=> D-Ribose 5-phosphate + D-Xylulose 5-phosphate. Reaction R01641 (tkt), as in step 3 of module M00007.
Step 12: D-Ribose 5-phosphate <=> D-Ribulose 5-phosphate. Reaction R01056 (rpiA), as in step 5 of module M00007.
Step 13: From the product of step 11: D-Xylulose 5-phosphate <=> D-Ribulose 5-phosphate. Reaction R01529 (KM031_00985), as in step 4 of module M00007.
Step 14: D-Ribulose 5-phosphate => D-Ribulose 1,5-bisphosphate. Reaction R01523. No gene is listed for this step.

[3-Hydroxypropionate bi-cycle (module M00376, partly present)]
Step 1: Acetyl-CoA => Malonyl-CoA. ATP + Acetyl-CoA + HCO3- <=> ADP + Orthophosphate + Malonyl-CoA (R00742, EC 6.4.1.2). Catalysed by acetyl-CoA carboxylase, biotin carboxylase subunit: accC (KM031_15525); acetyl-CoA carboxylase carboxyl transferase subunit alpha: KM031_11835; acetyl-CoA carboxylase carboxyl transferase subunit beta: accD (KM031_06975); acetyl-CoA carboxylase biotin carboxyl carrier protein: accB (KM031_15530); acetyl-CoA/propionyl-CoA/long-chain acyl-CoA carboxylase, biotin carboxylase, biotin carboxyl carrier protein: KM031_18600.
Step 2: Malonyl-CoA => 3-Oxopropanoate. Reaction R00740. No gene is listed for this step.
Step 3: 3-Oxopropanoate => 3-Hydroxypropanoate. Reaction R09289. No gene is listed for this step.
Step 4: 3-Hydroxypropanoate => 3-Hydroxypropionyl-CoA. Reaction R09286. No gene is listed for this step.
Step 5: 3-Hydroxypropionyl-CoA => Propenoyl-CoA. 3-Hydroxypropionyl-CoA <=> Propenoyl-CoA + H2O (R03045, EC 4.2.1.17). Catalysed by 3-hydroxyacyl-CoA dehydrogenase / enoyl-CoA hydratase / 3-hydroxybutyryl-CoA epimerase: KM031_03845.
Step 6: Propenoyl-CoA => Propanoyl-CoA. Reaction R00919. No gene is listed for this step.
Step 7: Propanoyl-CoA => (S)-Methylmalonyl-CoA. Reaction R01859 (KM031_15000, KM031_14975, KM031_18600), as in step 12 of module M00373.
Step 8: (S)-Methylmalonyl-CoA => (R)-Methylmalonyl-CoA. Reaction R02765 (mce), as in step 13 of module M00373.
Step 9: (R)-Methylmalonyl-CoA => Succinyl-CoA. Reaction R00833 (scpA), as in step 14 of module M00373.
Step 10: Succinyl-CoA <=> Succinate. Reaction R00406. No gene is listed for this step.
Step 11: Succinate <=> Fumarate. Reaction R02164 (KM031_13935, KM031_13920, sdhC, sdhD), as in step 8 of module M00009.
Step 12: Fumarate <=> (S)-Malate. Reaction R01082 (KM031_18950, fumC), as in step 9 of module M00009.
Step 13: (S)-Malate <=> L-Malyl-CoA. Reaction R00406. No gene is listed for this step.
Step 14: L-Malyl-CoA <=> Acetyl-CoA + Glyoxylate. Reaction R00473 (KM031_08955, KM031_11830), as in step 10 of module M00373.
Step 15: From the product of step 6: Propanoyl-CoA <=> L-erythro-3-Methylmalyl-CoA. Reaction R00934 (KM031_08955, KM031_11830), as in step 9 of module M00373.
Step 16: L-erythro-3-Methylmalyl-CoA <=> 2-Methylfumaryl-CoA. Reaction R05076 (KM031_13950), as in step 8 of module M00373.
Step 17: 2-Methylfumaryl-CoA => 3-Methylfumaryl-CoA. Reaction R09283. No gene is listed for this step.
Step 18: 3-Methylfumaryl-CoA => (3S)-Citramalyl-CoA. Reaction R09282. No gene is listed for this step.
Step 19: (3S)-Citramalyl-CoA <=> Acetyl-CoA + Pyruvate (R00237, EC 4.1.3.25). Catalysed by malyl-CoA/(S)-citramalyl-CoA lyase: KM031_08955, KM031_11830.

[Methylaspartate cycle (module M00740, partly present)]
Step 1: Oxaloacetate + Acetyl-CoA <=> Citrate. Reaction R00351 (gltA, prpC), as in step 1 of module M00009.
Step 2: Citrate => cis-Aconitate. Reaction R01325 (acnA), as in step 2 of module M00009.
Step 3: cis-Aconitate => Isocitrate. Reaction R01900 (acnA), as in step 2 of module M00009.
Step 4: Isocitrate => Oxalosuccinate. Reaction R01899 (KM031_01200), as in step 3 of module M00009.
Step 5: Oxalosuccinate => 2-Oxoglutarate. Reaction R00268 (KM031_01200), as in step 3 of module M00009.
Step 6: 2-Oxoglutarate <=> L-Glutamate. L-Glutamate + NADP+ + H2O <=> 2-Oxoglutarate + Ammonia + NADPH + H+ (R00248, EC 1.4.1.3). Catalysed by glutamate dehydrogenase (NAD(P)+): KM031_04665.
Step 7: L-Glutamate => L-threo-3-Methylaspartate. L-threo-3-Methylaspartate <=> L-Glutamate (R00262, EC 5.4.99.1). Catalysed by methylaspartate mutase sigma subunit: KM031_18920; methylaspartate mutase epsilon subunit: KM031_18925.
Step 8: L-threo-3-Methylaspartate => Mesaconate. L-threo-3-Methylaspartate <=> Mesaconate + Ammonia (R03696, EC 4.3.1.2). Catalysed by methylaspartate ammonia-lyase: KM031_18930.
Step 9: Mesaconate => 2-Methylfumaryl-CoA. Reaction R10904. No gene is listed for this step.
Step 10: 2-Methylfumaryl-CoA <=> L-erythro-3-Methylmalyl-CoA. Reaction R05076 (KM031_13950), as in step 8 of module M00373.
Step 11: L-erythro-3-Methylmalyl-CoA <=> Glyoxylate. Reaction R00934 (KM031_08955, KM031_11830), as in step 9 of module M00373.
Step 12: Glyoxylate + Acetyl-CoA <=> L-Malyl-CoA. Reaction R00473 (KM031_08955, KM031_11830), as in step 10 of module M00373.
Step 13: L-Malyl-CoA => (S)-Malate. Reaction R10612 (KM031_13965), as in step 11 of module M00373.
Step 14: (S)-Malate <=> Oxaloacetate. Reaction R00342 (mdh), as in step 10 of module M00009.

[Formaldehyde assimilation, serine pathway (module M00346, partly present)]
Step 1: Glycine => L-Serine. 5,10-Methylenetetrahydrofolate + Glycine + H2O <=> Tetrahydrofolate + L-Serine (R00945, EC 2.1.2.1). Catalysed by glycine hydroxymethyltransferase: KM031_06095, KM031_13760.
Step 2: L-Serine => Hydroxypyruvate. L-Serine + Glyoxylate <=> Hydroxypyruvate + Glycine (R00588, EC 2.6.1.45). Catalysed by alanine-glyoxylate transaminase / serine-glyoxylate transaminase / serine-pyruvate transaminase: KM031_01780, KM031_08960.
Step 3: Hydroxypyruvate => D-Glycerate. Reaction R01388. No gene is listed for this step.
Step 4: D-Glycerate => 2-Phospho-D-glycerate. D-Glycerate + ATP <=> 2-Phospho-D-glycerate + ADP (R08572, EC 2.7.1.165). Catalysed by glycerate 2-kinase: KM031_08265.
Step 5: 2-Phospho-D-glycerate <=> Phosphoenolpyruvate. Reaction R00658 (eno), as in step 9 of module M00001.
Step 6: Phosphoenolpyruvate => Oxaloacetate. Reaction R00345. No gene is listed for this step.
Step 7: Oxaloacetate <=> (S)-Malate. Reaction R00342 (mdh), as in step 10 of module M00009.
Step 8: (S)-Malate => L-Malyl-CoA. ATP + (S)-Malate + CoA <=> ADP + Orthophosphate + L-Malyl-CoA (R01256, EC 6.2.1.9). Catalysed by malate-CoA ligase subunit alpha: sucD (KM031_08945); malate-CoA ligase subunit beta: KM031_08950.
Step 9: L-Malyl-CoA <=> Glyoxylate. Reaction R00473 (KM031_08955, KM031_11830), as in step 10 of module M00373.
Step 10: Glyoxylate => Glycine. Reaction R00588 (KM031_01780, KM031_08960), as in step 2 of module M00346.

[Photorespiration (module M00532, partly present)]
Step 1: D-Ribulose 1,5-bisphosphate => 2-Phosphoglycolate + 3-Phospho-D-glycerate. Reaction R03140. No gene is listed for this step.
Step 2: 2-Phosphoglycolate => Glycolate. Reaction R01334. No gene is listed for this step.
Step 3: Glycolate + Oxygen => Glyoxylate + Hydrogen peroxide. Reaction R00475. No gene is listed for this step.
Step 4: Hydrogen peroxide => Oxygen. 2 Hydrogen peroxide <=> Oxygen + 2 H2O (R00009, EC 1.11.1.6). Catalysed by catalase: KM031_14040, KM031_21050.
Step 5: From the product of step 3: Glyoxylate + L-Glutamate => 2-Oxoglutarate + Glycine. Glycine + 2-Oxoglutarate <=> Glyoxylate + L-Glutamate (R00372, EC 2.6.1.44). Catalysed by alanine-glyoxylate transaminase / serine-glyoxylate transaminase / serine-pyruvate transaminase: KM031_01780, KM031_08960.
Alternative to step 5: Glyoxylate => Glycine. L-Alanine + Glyoxylate <=> Pyruvate + Glycine (R00369, EC 2.6.1.44). Catalysed by alanine-glyoxylate transaminase / serine-glyoxylate transaminase / serine-pyruvate transaminase: KM031_01780, KM031_08960.
Step 6: Glycine => L-Serine. Reaction R00945 (KM031_06095, KM031_13760), as in step 1 of module M00346.
Step 7: L-Serine + Glyoxylate => Hydroxypyruvate + Glycine. Reaction R00588 (KM031_01780, KM031_08960), as in step 2 of module M00346.
Step 8: Hydroxypyruvate => D-Glycerate. Reaction R01388 or R01392. No gene is listed for this step.
Step 9: D-Glycerate => 3-Phospho-D-glycerate. Reaction R01514. No gene is listed for this step.
Step 10: From the product of step 7: Glycine => Ammonia. Reaction R01221 (gcvP, gcvPA, gcvPB, lpdA, gcvT, KM031_19460, gcvH), as in step 4 of module M00621.

[Further reactions]
Crotonoyl-CoA <=> (S)-3-Hydroxybutanoyl-CoA. (S)-3-Hydroxybutanoyl-CoA <=> Crotonoyl-CoA + H2O (R03026, EC 4.2.1.150, 4.2.1.17). Catalysed by short-chain-enoyl-CoA hydratase: KM031_08275, KM031_08825; 3-hydroxyacyl-CoA dehydrogenase / enoyl-CoA hydratase / 3-hydroxybutyryl-CoA epimerase: KM031_03845.
(S)-3-Hydroxybutanoyl-CoA <=> Acetoacetyl-CoA. (S)-3-Hydroxybutanoyl-CoA + NAD+ <=> Acetoacetyl-CoA + NADH + H+ (R01975, EC 1.1.1.35). Catalysed by 3-hydroxyacyl-CoA dehydrogenase / enoyl-CoA hydratase / 3-hydroxybutyryl-CoA epimerase: KM031_03845; 3-hydroxyacyl-CoA dehydrogenase: KM031_12595, KM031_15845.
Pyruvate => Oxaloacetate. ATP + Pyruvate + HCO3- <=> ADP + Orthophosphate + Oxaloacetate (R00344, EC 6.4.1.1). Catalysed by pyruvate carboxylase: KM031_04855.
beta-D-Glucose 6-phosphate => D-Glucono-1,5-lactone 6-phosphate. beta-D-Glucose 6-phosphate + NAD+ <=> D-Glucono-1,5-lactone 6-phosphate + NADH + H+ (R10907, EC 1.1.1.363). Catalysed by glucose-6-phosphate 1-dehydrogenase: zwf.
Acetate => Acetyl-CoA. ATP + Acetate + CoA <=> AMP + Diphosphate + Acetyl-CoA (R00235, EC 6.2.1.1). Catalysed by acetyl-CoA synthetase: KM031_00425, acs (KM031_14070).
Formate + Tetrahydrofolate => 10-Formyltetrahydrofolate. Tetrahydrofolate + Formate + ATP <=> ADP + Orthophosphate + 10-Formyltetrahydrofolate (R00943, EC 6.3.4.3). Catalysed by formate--tetrahydrofolate ligase: KM031_05775.
10-Formyltetrahydrofolate => 5,10-Methenyltetrahydrofolate. 5,10-Methenyltetrahydrofolate + H2O <=> 10-Formyltetrahydrofolate + H+ (R01655, EC 3.5.4.9). Catalysed by methylenetetrahydrofolate dehydrogenase (NADP+) / methenyltetrahydrofolate cyclohydrolase: folD (KM031_05760), KM031_05765.
5,10-Methenyltetrahydrofolate => 5,10-Methylenetetrahydrofolate. 5,10-Methylenetetrahydrofolate + NADP+ <=> 5,10-Methenyltetrahydrofolate + NADPH (R01220, EC 1.5.1.5). Catalysed by methylenetetrahydrofolate dehydrogenase (NADP+) / methenyltetrahydrofolate cyclohydrolase: folD, KM031_05765.
5,10-Methylenetetrahydrofolate => 5-Methyltetrahydrofolate. 5-Methyltetrahydrofolate + NAD+ <=> 5,10-Methylenetetrahydrofolate + NADH + H+ (R07168, EC 1.5.1.54). Catalysed by methylenetetrahydrofolate reductase (NADH): KM031_01080, metF (KM031_14790).
3-Oxopropanoate => Acetyl-CoA. 3-Oxopropanoate + CoA + NAD+ <=> Acetyl-CoA + CO2 + NADH + H+ (R00705, EC 1.2.1.18, 1.2.1.27). Catalysed by malonate-semialdehyde dehydrogenase (acetylating) / methylmalonate-semialdehyde dehydrogenase: KM031_01540.
3-Oxopropanoate => Acetyl-CoA. 3-Oxopropanoate + CoA + NADP+ <=> Acetyl-CoA + CO2 + NADPH + H+ (R00706, EC 1.2.1.18). Catalysed by malonate-semialdehyde dehydrogenase (acetylating) / methylmalonate-semialdehyde dehydrogenase: KM031_01540.
Trimethylamine => 2-(Methylthio)ethanesulfonate. Trimethylamine + Coenzyme M <=> 2-(Methylthio)ethanesulfonate + Dimethylamine (R09124, EC 2.1.1.250). Catalysed by trimethylamine---corrinoid protein Co-methyltransferase: KM031_00520, KM031_00745, KM031_05540, KM031_17740.
2-Dehydro-3-deoxy-D-gluconate => 2-Dehydro-3-deoxy-6-phospho-D-gluconate. ATP + 2-Dehydro-3-deoxy-D-gluconate <=> ADP + 2-Dehydro-3-deoxy-6-phospho-D-gluconate (R01541, EC 2.7.1.45). Catalysed by 2-dehydro-3-deoxygluconokinase: KM031_18285, KM031_21255.
Oxaloacetate => Phosphoenolpyruvate. ATP + Oxaloacetate <=> ADP + Phosphoenolpyruvate + CO2 (R00341, EC 4.1.1.49). Catalysed by phosphoenolpyruvate carboxykinase (ATP): KM031_11690.
D-Ribose 5-phosphate <=> 5-Phospho-alpha-D-ribose 1-diphosphate. ATP + D-Ribose 5-phosphate <=> AMP + 5-Phospho-alpha-D-ribose 1-diphosphate (R01049, EC 2.7.6.1). Catalysed by ribose-phosphate pyrophosphokinase: KM031_14260.
(S)-Malate <=> Acetyl-CoA + Glyoxylate. (S)-Malate + CoA <=> Acetyl-CoA + H2O + Glyoxylate (R00472, EC 2.3.3.9). Catalysed by malate synthase: KM031_04500.
Pyruvate => Acetyl-CoA. Pyruvate + CoA + NAD+ <=> Acetyl-CoA + CO2 + NADH + H+ (R00209, EC 1.2.1.104). Catalysed by pyruvate dehydrogenase E1 component subunit alpha: pdhA (KM031_01995); pyruvate dehydrogenase E1 component subunit beta: KM031_02000; pyruvate dehydrogenase E1 component: KM031_10290; dihydrolipoyl dehydrogenase: lpdA; pyruvate dehydrogenase E2 component (dihydrolipoyllysine-residue acetyltransferase): KM031_02005.
(S)-3-Hydroxybutanoyl-CoA <=> Acetoacetyl-CoA. (S)-3-Hydroxybutanoyl-CoA + NADP+ <=> Acetoacetyl-CoA + NADPH + H+ (R01976, EC 1.1.1.157). Catalysed by 3-hydroxybutyryl-CoA dehydrogenase: KM031_09100, KM031_11730.
2-Oxoglutarate => Succinyl-CoA. 2-Oxoglutarate + CoA + NAD+ <=> Succinyl-CoA + CO2 + NADH + H+ (R08549, EC 1.2.1.105). Catalysed by 2-oxoglutarate dehydrogenase E1 component: KM031_13340; dihydrolipoyl dehydrogenase: lpdA; 2-oxoglutarate dehydrogenase E2 component (dihydrolipoamide succinyltransferase): odhB.
alpha-D-Glucose 6-phosphate <=> beta-D-Fructose 6-phosphate (R02740, EC 5.3.1.9). Catalysed by glucose-6-phosphate isomerase: pgi.
L-Serine => Ammonia + Pyruvate. L-Serine <=> Pyruvate + Ammonia (R00220, EC 4.3.1.17, 4.3.1.19). Catalysed by L-serine dehydratase: KM031_04025; threonine dehydratase: KM031_05260, ilvA (KM031_09875).
Formate => CO2. Formate + NAD+ <=> H+ + CO2 + NADH (R00519, EC 1.17.1.9). Catalysed by formate dehydrogenase major subunit: fdhF (KM031_06755); formate dehydrogenase iron-sulfur subunit: KM031_06760; formate dehydrogenase subunit delta: KM031_06745; formate dehydrogenase subunit gamma: KM031_06765.
Dimethylamine => Methylamine. Dimethylamine + H2O + Electron-transferring flavoprotein <=> Methylamine + Formaldehyde + Reduced electron-transferring flavoprotein (R01588, EC 1.5.8.1). Catalysed by dimethylamine/trimethylamine dehydrogenase: KM031_01850, KM031_19465.
Trimethylamine => Dimethylamine. Trimethylamine + H2O + Electron-transferring flavoprotein <=> Dimethylamine + Formaldehyde + Reduced electron-transferring flavoprotein (R02511, EC 1.5.8.2). Catalysed by dimethylamine/trimethylamine dehydrogenase: KM031_01850, KM031_19465.
D-Gluconic acid => 6-Phospho-D-gluconate. ATP + D-Gluconic acid <=> ADP + 6-Phospho-D-gluconate (R01737, EC 2.7.1.12). Catalysed by gluconokinase: KM031_04545.
Formaldehyde => Formate. S-Formylglutathione + H2O <=> Formate + Glutathione (R00527, EC 3.1.2.12). Catalysed by S-formylglutathione hydrolase: fghA (KM031_07120).
Formaldehyde => Formate. Glutathione + Formaldehyde <=> S-(Hydroxymethyl)glutathione (R06982, EC 4.4.1.22). Catalysed by S-(hydroxymethyl)glutathione synthase: gfa (KM031_18915).
Formaldehyde => Formate. S-(Hydroxymethyl)glutathione + NAD+ <=> S-Formylglutathione + NADH + H+ (R06983, EC 1.1.1.284). Catalysed by S-(hydroxymethyl)glutathione dehydrogenase / alcohol dehydrogenase: KM031_07070, KM031_18910.

[Modules complete in this genome]
Serine biosynthesis, glycerate-3P => serine (M00020)
Cysteine biosynthesis, serine => cysteine (M00021)
Citrate cycle, first carbon oxidation, oxaloacetate => 2-oxoglutarate (M00010)
Citrate cycle, second carbon oxidation, 2-oxoglutarate => oxaloacetate (M00011)
Glycolysis, core module involving three-carbon compounds (M00002)
PRPP biosynthesis, ribose-5P => PRPP (M00005)
Glycolysis (Embden-Meyerhof pathway), glucose => pyruvate (M00001)
Pentose phosphate pathway, non-oxidative phase, fructose-6P => ribose-5P (M00007)
Entner-Doudoroff pathway, glucose-6P => glyceraldehyde-3P + pyruvate (M00008)
Citrate cycle (TCA cycle, Krebs cycle) (M00009)
Ethylmalonyl pathway (M00373)
Propanoyl-CoA metabolism, propanoyl-CoA => succinyl-CoA (M00741)
Glycine cleavage system (M00621)
Phosphate acetyltransferase-acetate kinase pathway, acetyl-CoA => acetate (M00579)
Pyruvate oxidation, pyruvate => acetyl-CoA (M00307)
CAM (Crassulacean acid metabolism), light (M00169)
Methylcitrate cycle (M00982)
